One subsystem of Path2Models BMID000000142203, a genome-scale metabolic model of Bacillus thuringiensis HD-771: 42 reactions and 59 genes.
The model assigns no subsystems; reactions are grouped by the KEGG pathway of their KEGG reaction, so a group may be only a fragment of its pathway. Arrows are two-way because the pipeline did not curate directions.

- D-fructofuranose 1,6-bisphosphate(4-) <-> D-glyceraldehyde 3-phosphate + glycerone phosphate in the intracellular. D-fructose-1,6-bisphosphate D-glyceraldehyde-3-phosphate-lyase (glycerone-phosphate-forming) (EC 4.1.2.13), encoded by BTG_21705.
- H(+) + NADH(2-) + 3-phosphonato-D-glyceroyl phosphate(4-) <-> D-glyceraldehyde 3-phosphate + NAD(+) + phosphate in the intracellular. D-glyceraldehyde-3-phosphate:NAD+ oxidoreductase (phosphorylating) (EC 1.2.1.12, 1.2.1.13, 1.2.1.59), encoded by BTG_23040 or BTG_25950.
- glycerone phosphate <-> D-glyceraldehyde 3-phosphate in the intracellular. D-glyceraldehyde-3-phosphate aldose-ketose-isomerase (EC 5.3.1.1), encoded by BTG_23050.
- H(+) + 3-phosphonato-D-glyceroyl phosphate(4-) + NADPH <-> NADP(+) + D-glyceraldehyde 3-phosphate + phosphate in the intracellular. D-glyceraldehyde-3-phosphate:NADP+ oxidoreductase (phosphorylating) (EC 1.2.1.13, 1.2.1.59), encoded by BTG_23040 or BTG_25950.
- H(+) + NADPH + acetaldehyde <-> ethanol + NADP(+) in the intracellular. Ethanol:NADP+ oxidoreductase (EC 1.1.1.1, 1.1.1.184, 1.1.1.191, 1.1.1.2, 1.1.1.21, 1.1.1.215, 1.1.1.263, 1.1.1.265, 1.1.1.283, 1.1.1.71, 1.1.1.72, 1.1.1.79, 1.1.1.91), encoded by BTG_03760 or BTG_08775 or BTG_27220.
- H(+) + NADH(2-) + acetaldehyde <-> ethanol + NAD(+) in the intracellular. ethanol:NAD+ oxidoreductase (EC 1.1.1.1, 1.1.1.6, 1.1.1.71, 1.1.1.78), encoded by BTG_03760 or BTG_08775 or BTG_27220.
- 2 H(+) + 2 ferrocytochrome c + acetaldehyde <-> 2 ferricytochrome c + ethanol in the intracellular. ethanol:cytochrome c oxidoreductase (EC 1.1.2.8), encoded by BTG_03760 or BTG_08775 or BTG_27220.
- 2 H(+) + 2 a reduced cytochrome cL + acetaldehyde <-> ethanol + 2 Cytochrome cL in the intracellular. ethanol:cytochrome c oxidoreductase (EC 1.1.2.7), encoded by BTG_03760 or BTG_08775 or BTG_27220.
- H(+) + NADH(2-) + pyruvate <-> (S)-lactate + NAD(+) in the intracellular. (S)-Lactate:NAD+ oxidoreductase (EC 1.1.1.27), encoded by BTG_10325 or BTG_23600 or BTG_24430.
- H(+) + NADH(2-) + Enzyme N6-(lipoyl)lysine <-> dihydrolipoylprotein + NAD(+) in the intracellular. enzyme N6-(dihydrolipoyl)lysine:NAD+ oxidoreductase (EC 1.8.1.4), encoded by BTG_05825 or BTG_28585 or BTG_29580 or BTG_00370 or BTG_00375 or BTG_14475 or BTG_14480 or BTG_28590 or BTG_28595 or BTG_28600 or BTG_05495 or BTG_05500 or BTG_05505 or BTG_29565 or BTG_29570 or BTG_29575.
- dihydrolipoylprotein + acetyl-CoA(4-) <-> CoA + [Dihydrolipoyllysine-residue acetyltransferase] S-acetyldihydrolipoyllysine in the intracellular. acetyl-CoA:enzyme N6-(dihydrolipoyl)lysine S-acetyltransferase (EC 2.3.1.12), encoded by BTG_05505 or BTG_29575 or BTG_05495 or BTG_05500 or BTG_05825 or BTG_28585 or BTG_29565 or BTG_29570 or BTG_29580.
- H(+) + [Dihydrolipoyllysine-residue acetyltransferase] S-acetyldihydrolipoyllysine + Thiamine diphosphate <-> 2-Hydroxyethyl-ThPP + Enzyme N6-(lipoyl)lysine in the intracellular. R03270 (EC 1.2.4.1), encoded by BTG_05495 or BTG_05500 or BTG_29565 or BTG_29570 or BTG_05505 or BTG_05825 or BTG_28585 or BTG_29575 or BTG_29580.
- H(+) + H(+) + pyruvate + Thiamine diphosphate <-> CO(2) + 2-Hydroxyethyl-ThPP in the intracellular. pyruvate:thiamin diphosphate acetaldehydetransferase (decarboxylating) (EC 1.2.4.1, 2.2.1.6, 4.1.1.1), encoded by BTG_05495 or BTG_05500 or BTG_29565 or BTG_29570 or BTG_11535 or BTG_11540 or BTG_13750 or BTG_13755 or BTG_16890 or BTG_05505 or BTG_05825 or BTG_28585 or BTG_29575 or BTG_29580.
- CO(2) + ADP + phosphoenolpyruvate <-> ATP + oxaloacetate in the intracellular. ATP:oxaloacetate carboxy-lyase (transphosphorylating;phosphoenolpyruvate-forming) (EC 4.1.1.49), encoded by BTG_25040.
- H(+) + oxaloacetate + GTP <-> CO(2) + GDP(2-) + phosphoenolpyruvate in the intracellular. GTP:oxaloacetate carboxy-lyase (adding GTP;phosphoenolpyruvate-forming) (EC 4.1.1.32), encoded by BTG_25040.
- H(+) + CO(2) + reduced ferredoxin + acetyl-CoA(4-) <-> CoA + oxidized ferredoxin + pyruvate in the intracellular. pyruvate:ferredoxin 2-oxidoreductase (CoA-acetylating) (EC 1.2.7.-, 1.2.7.1), encoded by BTG_05495 or BTG_05500 or BTG_05505 or BTG_05825 or BTG_18625 or BTG_28585 or BTG_29565 or BTG_29570 or BTG_29575 or BTG_29580.
- pyruvate + ATP <-> H(+) + ADP + phosphoenolpyruvate in the intracellular. ATP:pyruvate 2-O-phosphotransferase (EC 2.7.1.40), encoded by BTG_02855 or BTG_25870 or BTG_13165 or BTG_03845.
- H2O + phosphoenolpyruvate <-> 2-phospho-D-glycerate in the intracellular. 2-phospho-D-glycerate hydro-lyase (phosphoenolpyruvate-forming) (EC 4.2.1.11), encoded by BTG_23060.
- 3-phospho-D-glycerate <-> 2-phospho-D-glycerate in the intracellular. 2-Phospho-D-glycerate 2,3-phosphomutase (EC 5.4.2.1, 5.4.2.4), encoded by BTG_00655 or BTG_02190 or BTG_07815 or BTG_09625 or BTG_09790 or BTG_12255 or BTG_23055 or BTG_23990.
- H(+) + CO(2) + phosphoenolpyruvate + IDP <-> ITP(3-) + oxaloacetate in the intracellular. ITP:oxaloacetate carboxy-lyase (adding ITP; phosphoenolpyruvate-forming) (EC 4.1.1.32, 4.1.1.49), encoded by BTG_25040.
- H(+) + D-fructofuranose 1,6-bisphosphate(4-) + ADP <-> ATP + beta-D-fructofuranose 6-phosphate(2-) in the intracellular. ATP:D-fructose-6-phosphate 1-phosphotransferase (EC 2.7.1.11), encoded by BTG_25865 or BTG_21720 or BTG_24030.
- H2O + D-fructofuranose 1,6-bisphosphate(4-) <-> beta-D-fructofuranose 6-phosphate(2-) + phosphate in the intracellular. D-Fructose-1,6-bisphosphate 1-phosphohydrolase (EC 3.1.3.11), encoded by BTG_21720 or BTG_24030 or BTG_25865.
- beta-D-fructofuranose 6-phosphate(2-) <-> alpha-D-glucose 6-phosphate(2-) in the intracellular. alpha-D-Glucose 6-phosphate ketol-isomerase (EC 5.3.1.9), encoded by BTG_24395.
- 2 H(+) + alpha-D-glucose 6-phosphate(2-) + Protein histidine <-> D-glucopyranose + Protein N(pi)-phospho-L-histidine in the intracellular. Protein-N(pai)-phosphohistidine:sugar N(pai)-phosphotransferase (EC 2.7.1.69), encoded by BTG_19020 or BTG_21795.
- 2 H(+) + arbutin 6-phosphate + Protein histidine <-> hydroquinone O-beta-D-glucopyranoside + Protein N(pi)-phospho-L-histidine in the intracellular. Protein-N(pai)-phosphohistidine:sugar N(pai)-phosphotransferase (EC 2.7.1.69), encoded by BTG_21795.
- 2 H(+) + salicin-6-phosphate + Protein histidine <-> salicin + Protein N(pi)-phospho-L-histidine in the intracellular. Protein-N(pai)-phosphohistidine:sugar N(pai)-phosphotransferase (EC 2.7.1.69), encoded by BTG_21795.
- alpha-D-glucose 6-phosphate(2-) <-> alpha-D-glucose 1-phosphate(2-) in the intracellular. alpha-D-Glucose 1-phosphate 1,6-phosphomutase (EC 5.4.2.10, 5.4.2.2, 5.4.2.5, 5.4.2.6, 5.4.2.8), encoded by BTG_24275.
- alpha-D-glucose 6-phosphate(2-) <-> beta-D-glucose 6-phosphate(2-) in the intracellular. alpha-D-Glucose 6-phosphate ketol-isomerase (EC 5.1.3.15, 5.3.1.9), encoded by BTG_24395.
- beta-D-fructofuranose 6-phosphate(2-) <-> beta-D-glucose 6-phosphate(2-) in the intracellular. D-glucose-6-phosphate aldose-ketose-isomerase (EC 5.3.1.9), encoded by BTG_24395.
- H(+) + beta-D-glucose 6-phosphate(2-) + ADP <-> beta-D-glucose + ATP in the intracellular. ATP:beta-D-glucose 6-phosphotransferase (EC 2.7.1.1, 2.7.1.2), encoded by BTG_27815.
- beta-D-glucose + an oligophosphate <-> an oligophosphate + beta-D-glucose 6-phosphate(2-) in the intracellular. Polyphosphate:D-glucose 6-phosphotransferase (EC 2.7.1.63), encoded by BTG_27815.
- an oligophosphate + alpha-D-glucose <-> an oligophosphate + alpha-D-glucose 6-phosphate(2-) in the intracellular. Polyphosphate:D-glucose 6-phosphotransferase (EC 2.7.1.63), encoded by BTG_27815.
- H(+) + alpha-D-glucose 6-phosphate(2-) + ADP <-> ATP + alpha-D-glucose in the intracellular. ATP:alpha-D-glucose 6-phosphotransferase (EC 2.7.1.1, 2.7.1.2), encoded by BTG_27815.
- H2O + alpha-D-glucose 6-phosphate(2-) <-> phosphate + alpha-D-glucose in the intracellular. alpha-D-Glucose 6-phosphate phosphohydrolase (EC 3.1.3.9), encoded by BTG_27815.
- H(+) + AMP + alpha-D-glucose 6-phosphate(2-) <-> ADP + alpha-D-glucose in the intracellular. ADP:D-glucose 6-phosphotransferase (EC 2.7.1.147), encoded by BTG_27815.
- H2O + arbutin 6-phosphate <-> hydroquinone + beta-D-glucose 6-phosphate(2-) in the intracellular. Arbutin 6-phosphate glucohydrolase (EC 3.2.1.86), encoded by BTG_22360.
- H2O + salicin-6-phosphate <-> salicyl alcohol + beta-D-glucose 6-phosphate(2-) in the intracellular. Salicin 6-phosphate glucohydrolase (EC 3.2.1.86), encoded by BTG_22360.
- H(+) + AMP + beta-D-glucose 6-phosphate(2-) <-> beta-D-glucose + ADP in the intracellular. ADP:D-glucose 6-phosphotransferase (EC 2.7.1.147), encoded by BTG_27815.
- H(+) + AMP + D-fructofuranose 1,6-bisphosphate(4-) <-> ADP + beta-D-fructofuranose 6-phosphate(2-) in the intracellular. ADP:D-fructose-6-phosphate 1-phosphotransferase (EC 2.7.1.146), encoded by BTG_21720 or BTG_24030 or BTG_25865.
- 3-phosphonato-D-glyceroyl phosphate(4-) + ADP <-> 3-phospho-D-glycerate + ATP in the intracellular. ATP:3-phospho-D-glycerate 1-phosphotransferase (EC 2.7.2.3), encoded by BTG_23045.
- diphosphate(3-) + AMP + acetyl-CoA(4-) <-> CoA + acetate + ATP in the intracellular. Acetate:CoA ligase (AMP-forming) (EC 6.2.1.1), encoded by BTG_06990 or BTG_25550 or BTG_25635.
- CoA + acetate + ATP <-> acetyl-CoA(4-) + ADP + phosphate in the intracellular. Acetate:CoA ligase (ADP-forming) (EC 6.2.1.13), encoded by BTG_06990 or BTG_25550 or BTG_25635.

Genes: BTG_21705, BTG_03760, BTG_08775, BTG_27220, BTG_05495, BTG_05500, BTG_29565, BTG_29570, BTG_11535, BTG_11540, BTG_13750, BTG_13755, BTG_16890, BTG_05505, BTG_05825, BTG_28585, BTG_29575, BTG_29580, BTG_10325, BTG_23600, BTG_24430, BTG_02855, BTG_25870, BTG_13165, BTG_03845, BTG_23060, BTG_00655, BTG_02190, BTG_07815, BTG_09625, BTG_09790, BTG_12255, BTG_23055, BTG_23990, BTG_23040, BTG_25950, BTG_23050, BTG_25865, BTG_21720, BTG_24030, BTG_19020, BTG_21795, BTG_24395, BTG_24275, BTG_27815, BTG_00370, BTG_00375, BTG_14475, BTG_14480, BTG_28590, BTG_28595, BTG_28600, BTG_23045, BTG_22360, BTG_25040, BTG_06990, BTG_25550, BTG_25635, BTG_18625

Subsystem: Glycolysis / Gluconeogenesis